One subsystem of 76857.9 (emmamglass/PATHGENN), a genome-scale metabolic model of Fusobacterium polymorphum: 5 reactions and 5 genes.
The model file names no subsystems; reactions are grouped by the subsystem or pathway that their identifiers have in BiGG, VMH, KEGG or MetaCyc, so a group may be only a fragment of its pathway.
Identifiers like fnu:FN1536 are KEGG genes, often of other species, which seem to stand in for this genome's matching genes.

1. (S)-2-Hydroxy-Acid Oxidase, EC 1.1.3.15
   O2 + Glycolate => H2O2 + Glyoxalate  (cytosol)
   Genes: fnu:FN1536

2. Glycolate dehydrogenase (NAD), EC 1.1.1.26, 1.1.1.29, 1.1.99.14
   NAD + Glycolate <=> NADH + Glyoxalate + H+  (cytosol)
   Genes: fne:FSDG_00499

3. 1,2-Ethanediol:Nad+ Oxidoreductase, EC 1.1.1.77
   1,2-Ethanediol + NAD <=> NADH + H+ + Glycolaldehyde  (cytosol)
   Genes: fpd:CTM68_03905

4. Nad+ Oxidoreductase, EC 1.17.1.9, 1.2.1.2
   NAD + Formate => NADH + CO2  (cytosol)
   Genes: tos:Theos_1375

5. CAT, EC 1.11.1.21, 1.11.1.6
   2 H2O2 => 2 H2O + O2  (cytosol)
   Genes: rsa:RSal33209_0845

Subsystem: Glyoxylate and dicarboxylate metabolism